166 (SBRG/bigg_models): Nucleotide Salvage Pathway
Organism: an organism or community that the file does not name
141 reactions and 77 genes.

- 2',3'-Cyclic UMP + H2O -> H+ + 3'-UMP in the periplasm. 2',3'-cyclic-nucleotide phosphodiesterase (UMP) (periplasm) (EC 3.1.4.16), encoded by UM146_21350.
- H2O + 3'-UMP -> Uridine + Phosphate in the periplasm. 3'-nucleotidase (UMP) (periplasm) (EC 3.1.3.6), encoded by UM146_21350.
- 2',3'-Cyclic CMP + H2O -> 3'-cmp + H+ in the periplasm. 2',3'-cyclic-nucleotide phosphodiesterase (CMP) (periplasm) (EC 3.1.4.16), encoded by UM146_21350.
- 3'-cmp + H2O -> Phosphate + Cytidine in the periplasm. 3'-nucleotidase (CMP) (periplasm) (EC 3.1.3.6), encoded by UM146_21350.
- 2',3'-Cyclic AMP + H2O -> 3'-AMP + H+ in the periplasm. 2',3'-cyclic-nucleotide phosphodiesterase (AMP) (periplasm) (EC 3.1.4.16), encoded by UM146_21350.
- 3'-AMP + H2O -> Phosphate + Adenosine in the periplasm. 3'-nucleotidase (AMP) (periplasm) (EC 3.1.3.6), encoded by UM146_21350.
- H2O + 2',3'-Cyclic GMP -> 3'-GMP + H+ in the periplasm. 2',3'-cyclic-nucleotide phosphodiesterase (GMP) (periplasm) (EC 3.1.4.16), encoded by UM146_21350.
- H2O + 3'-GMP -> Guanosine + Phosphate in the periplasm. 3'-nucleotidase (GMP) (periplasm) (EC 3.1.3.6), encoded by UM146_21350.
- ATP + AMP <-> 2 ADP in the cytosol. Adenylate kinase (EC 2.7.4.3), encoded by UM146_14990.
- GTP + AMP <-> ADP + GDP in the cytosol. Adentylate kinase (GTP) (EC 2.7.4.10, 2.7.4.4), encoded by UM146_14990.
- ATP -> Diphosphate + cAMP in the cytosol. Adenylate cyclase (EC 4.6.1.1), encoded by UM146_19155.
- H2O + cAMP -> AMP + H+ in the cytosol. 3',5'-cyclic-nucleotide phosphodiesterase (EC 3.1.4.17, 3.1.4.53), encoded by UM146_09615.
- ADPribose + H2O -> 2 H+ + AMP + alpha-D-Ribose 5-phosphate in the cytosol. ADPribose diphosphatase (EC 3.6.1.13), encoded by UM146_17040 or UM146_01135.
- H2O + AMP -> Adenine + alpha-D-Ribose 5-phosphate in the cytosol. AMP nucleosidase (EC 3.2.2.4), encoded by UM146_07225.
- H+ + H2O + Adenine -> Hypoxanthine + Ammonium in the cytosol. Adenine deaminase (EC 3.5.4.2), encoded by UM146_18535.
- Hypoxanthine + H2O + NAD+ -> H+ + Xanthine + NADH in the cytosol. Hypoxanthine dehydrogenase (EC 1.17.1.4), encoded by UM146_02190 and UM146_02185 and UM146_02180.
- Phosphate + Xanthosine <-> Xanthine + alpha-D-Ribose 1-phosphate in the cytosol. Purine-nucleoside phosphorylase (Xanthosine) (EC 2.4.2.-, 2.4.2.1), encoded by UM146_04590.
- Phosphate + Adenosine <-> Adenine + alpha-D-Ribose 1-phosphate in the cytosol. Purine-nucleoside phosphorylase (Adenosine) (EC 2.4.2.1), encoded by UM146_22680.
- Adenine + 5-Phospho-alpha-D-ribose 1-diphosphate -> AMP + Diphosphate in the cytosol. Adenine phosphoribosyltransferase (EC 2.4.2.7, 2.4.2.8), encoded by UM146_15015.
- Phosphate + Deoxyadenosine <-> 2-Deoxy-D-ribose 1-phosphate + Adenine in the cytosol. Purine-nucleoside phosphorylase (Deoxyadenosine) (EC 2.4.2.1), encoded by UM146_22680.
- Phosphate + Deoxyuridine <-> Uracil + 2-Deoxy-D-ribose 1-phosphate in the cytosol. Deoxyuridine phosphorylase (EC 2.4.2.1, 2.4.2.2, 2.4.2.3), encoded by UM146_22670 or UM146_22680.
- Deoxyguanosine + Phosphate <-> 2-Deoxy-D-ribose 1-phosphate + Guanine in the cytosol. Purine-nucleoside phosphorylase (Deoxyguanosine) (EC 2.4.2.1, 2.4.2.4), encoded by UM146_04590 or UM146_22680.
- Deoxyinosine + Phosphate <-> 2-Deoxy-D-ribose 1-phosphate + Hypoxanthine in the cytosol. Purine-nucleoside phosphorylase (Deoxyinosine) (EC 2.4.2.1, 2.4.2.4), encoded by UM146_04590 or UM146_22680.
- Phosphate + Thymidine <-> 2-Deoxy-D-ribose 1-phosphate + Thymine in the cytosol. Thymidine phosphorylase (EC 2.4.2.2, 2.4.2.4), encoded by UM146_22670.
- 5-Phospho-alpha-D-ribose 1-diphosphate + Hypoxanthine -> Diphosphate + IMP in the cytosol. Hypoxanthine phosphoribosyltransferase (Hypoxanthine) (EC 2.4.2.8), encoded by UM146_16025 or UM146_23430.
- H2O + IMP -> Phosphate + Inosine in the cytosol. 5'-nucleotidase (IMP) (EC 3.1.3.5, 3.1.3.99), encoded by UM146_02835.
- H2O + Inosine -> D-Ribose + Hypoxanthine in the cytosol. Inosine hydrolase (EC 3.2.2.1, 3.2.2.2, 3.2.2.8), encoded by UM146_22920.
- Phosphate + Inosine <-> Hypoxanthine + alpha-D-Ribose 1-phosphate in the cytosol. Purine-nucleoside phosphorylase (Inosine) (EC 2.4.2.1, 2.4.2.15), encoded by UM146_04590 or UM146_22680.
- Guanosine + Phosphate <-> Guanine + alpha-D-Ribose 1-phosphate in the cytosol. Purine-nucleoside phosphorylase (Guanosine) (EC 2.4.2.1, 2.4.2.15), encoded by UM146_04590 or UM146_22680.
- H+ + Guanine + H2O -> Xanthine + Ammonium in the cytosol. Guanine deaminase (EC 3.5.4.3), encoded by UM146_02105.
- Xanthine + H2O + NAD+ -> H+ + Urate + NADH in the cytosol. Xanthine dehydrogenase (EC 1.17.1.4), encoded by UM146_02190 and UM146_02185 and UM146_02180.
- 5-Phospho-alpha-D-ribose 1-diphosphate + Xanthine -> Diphosphate + Xanthosine 5'-phosphate in the cytosol. Xanthine phosphoribosyltransferase (EC 2.4.2.22, 2.4.2.8), encoded by UM146_16025.
- H2O + Xanthosine 5'-phosphate -> Phosphate + Xanthosine in the cytosol. 5'-nucleotidase (XMP) (EC 3.1.3.5), encoded by UM146_02835.
- Xanthosine + H2O -> Xanthine + D-Ribose in the cytosol. Xanthosine hydrolase (EC 3.2.2.1), encoded by UM146_22920.
- Guanine + 5-Phospho-alpha-D-ribose 1-diphosphate -> Diphosphate + GMP in the cytosol. Guanine phosphoribosyltransferase (EC 2.4.2.22, 2.4.2.7, 2.4.2.8), encoded by UM146_16025 or UM146_23430.
- GMP + ATP <-> GDP + ADP in the cytosol. Guanylate kinase (GMP:ATP) (EC 2.7.4.8), encoded by UM146_18395.
- GMP + H2O -> Guanosine + Phosphate in the cytosol. 5'-nucleotidase (GMP) (EC 3.1.3.5), encoded by UM146_02835.
- Guanosine + ATP -> ADP + H+ + GMP in the cytosol. Guanosine kinase (EC 2.7.1.73), encoded by UM146_14975.
- Phosphate + Uridine <-> Uracil + alpha-D-Ribose 1-phosphate in the cytosol. Pyrimidine-nucleoside phosphorylase (uracil) (EC 2.4.2.2, 2.4.2.3), encoded by UM146_19385.
- NAD+ + 5,6-dihydrouracil <-> H+ + NADH + Uracil in the cytosol. Dihydrouracil dehydrogenase (NAD) (EC 1.3.1.1), encoded by UM146_06055 and UM146_06060.
- H+ + O2 + NADH + Uracil -> NAD+ + Ureidoacrylate peracid in the cytosol. Pyrimidine oxygenase, encoded by UM146_12550 and UM146_12575.
- H2O + Ureidoacrylate peracid -> H+ + Carbamate + Peroxyaminoacrylate in the cytosol. Peroxyureidoacrylate hydrolase (EC 3.5.1.110), encoded by UM146_12555.
- 2 H+ + Carbamate -> CO2 + Ammonium in the cytosol. Carbamate deaminase (EC 3.5.1.110, 4.2.1.104), spontaneous (no gene).
- Peroxyaminoacrylate + NADH -> H2O + 3-Aminoacrylate + NAD+ in the cytosol. Peroxyaminoacrylate reductase, encoded by UM146_12560.
- H+ + H2O + 3-Aminoacrylate -> Ammonium + Malonate semialdehyde in the cytosol. 3-aminoacrylate hydrolase (EC 3.5.1.-), encoded by UM146_12565.
- H+ + Malonate semialdehyde + NADPH -> NADP+ + 3-Hydroxypropanoate in the cytosol. Malonic semialdehyde reductase (EC 1.1.1.-, 1.1.1.298), encoded by UM146_12570 or UM146_09295.
- Uracil + 5-Phospho-alpha-D-ribose 1-diphosphate -> Diphosphate + UMP in the cytosol. Uracil phosphoribosyltransferase (EC 2.4.2.9), encoded by UM146_04235.
- UMP + H2O -> Phosphate + Uridine in the cytosol. 5'-nucleotidase (UMP) (EC 3.1.3.5), encoded by UM146_02835 or UM146_22620.
- GTP + Uridine -> GDP + H+ + UMP in the cytosol. Uridine kinase (GTP:Uridine) (EC 2.7.1.48), encoded by UM146_06450.
- ATP + UMP <-> UDP + ADP in the cytosol. UMP kinase (EC 2.7.4.14, 2.7.4.22, 2.7.4.4), encoded by UM146_13000 or UM146_23660.
- ATP + Inosine -> H+ + IMP + ADP in the cytosol. Insosine kinase (EC 2.7.1.73), encoded by UM146_14975.
- H+ + 2 ATP -> Diphosphate + P1,P4-Bis(5'-adenosyl) tetraphosphate in the cytosol. Ap4A synthetase (EC 2.7.7), encoded by UM146_02070.
- H2O + P1,P4-Bis(5'-adenosyl) tetraphosphate -> 2 H+ + 2 ADP in the cytosol. Ap4A hydrolase (EC 3.6.1.41), encoded by UM146_23040.
- H2O + P1,P5-Bis(5'-adenosyl) pentaphosphate -> 2 H+ + ATP + ADP in the cytosol. Ap5A hydrolase (EC 3.6.1.61), encoded by UM146_23040.
- H+ + H2O + ATP -> Ammonium + ITP in the cytosol. ATP amine hydrolysis (spontaneous) (EC 3.5.4.17, 3.5.4.18), spontaneous (no gene).
- ITP + AMP <-> IDP + ADP in the cytosol. Adentylate kinase (ITP), encoded by UM146_14990.
- H2O + ITP -> H+ + IDP + Phosphate in the cytosol. Nucleoside-triphosphatase (ITP) (EC 3.6.1, 3.6.1.5), encoded by UM146_21055 or UM146_22740.
- H2O + ITP -> Diphosphate + IMP + H+ in the cytosol. Nucleoside triphosphate pyrophosphorylase (itp) (EC 3.6.1.-, 3.6.1.8, 3.6.1.9), encoded by UM146_01745.
- H2O + CMP -> alpha-D-Ribose 5-phosphate + Cytosine in the cytosol. CMP nucleosidase (EC 3.2.2.10), no gene assigned.
- H+ + H2O + Cytosine -> Uracil + Ammonium in the cytosol. Cytosine deaminase (EC 3.5.4.1), encoded by UM146_15600.
- ATP + CMP <-> ADP + CDP in the cytosol. Cytidylate kinase (CMP) (EC 2.7.4.14, 2.7.4.25), encoded by UM146_13000.
- CDP + ATP <-> ADP + CTP in the cytosol. Nucleoside-diphosphate kinase (ATP:CDP) (EC 2.7.4.6), encoded by UM146_04115 or UM146_14990.
- H2O + CTP -> H+ + Phosphate + CDP in the cytosol. Nucleoside-triphosphatase (CTP) (EC 3.6.1.15, 3.6.1.5), encoded by UM146_21055.
- Reduced thioredoxin + CDP -> H2O + dCDP + Oxidized thioredoxin in the cytosol. Ribonucleoside-diphosphate reductase (CDP) (EC 1.17.4.1), encoded by ((UM146_05635 and UM146_05630) and UM146_19040) or ((UM146_05635 and UM146_05630) and UM146_03805).
- ATP + dCMP <-> dCDP + ADP in the cytosol. Cytidylate kinase (dCMP) (EC 2.7.4.13, 2.7.4.14, 2.7.4.25), encoded by UM146_13000.
- ATP + dCDP <-> dCTP + ADP in the cytosol. Nucleoside-diphosphate kinase (ATP:dCDP) (EC 2.7.4.6), encoded by UM146_14990 or UM146_04115.
- H+ + H2O + dCTP -> dUTP + Ammonium in the cytosol. DCTP deaminase (EC 3.5.4.13), encoded by UM146_06455.
- H2O + dUTP -> H+ + Diphosphate + dUMP in the cytosol. DUTP diphosphatase (EC 3.6.1.-, 3.6.1.23, 3.6.1.9), encoded by UM146_18355 or UM146_05545.
- dUMP + H2O -> Phosphate + Deoxyuridine in the cytosol. 5'-nucleotidase (dUMP) (EC 3.1.3.5, 3.1.3.89), encoded by UM146_05360 or UM146_02835 or UM146_22620.
- Deoxyuridine + ATP -> H+ + ADP + dUMP in the cytosol. Deoxyuridine kinase (ATP:Deoxyuridine) (EC 2.7.1.145, 2.7.1.21), encoded by UM146_10880.
- dUMP + 5,10-Methylenetetrahydrofolate -> dTMP + 7,8-Dihydrofolate in the cytosol. Thymidylate synthase (EC 2.1.1.45), encoded by UM146_02290.
- ATP + dTMP <-> ADP + dTDP in the cytosol. DTMP kinase (EC 2.7.4.12, 2.7.4.13, 2.7.4.9), encoded by UM146_11835.
- dTDP + ATP <-> dTTP + ADP in the cytosol. Nucleoside-diphosphate kinase (ATP:dTDP) (EC 2.7.4.6), encoded by UM146_14990 or UM146_04115.
- dTTP + H2O -> Diphosphate + H+ + dTMP in the cytosol. Nucleoside triphosphate pyrophosphorylase (dttp) (EC 3.6.1.19, 3.6.1.9), encoded by UM146_02665 or UM146_05545.
- H2O + dTMP -> Phosphate + Thymidine in the cytosol. 5'-nucleotidase (dTMP) (EC 3.1.3.35, 3.1.3.5, 3.1.3.89), encoded by UM146_05360 or UM146_02835 or UM146_22620.
- Thymidine + ATP -> H+ + dTMP + ADP in the cytosol. Thymidine kinase (ATP:thymidine) (EC 2.7.1.145, 2.7.1.21), encoded by UM146_10880.
- dUMP + ATP <-> dUDP + ADP in the cytosol. Uridylate kinase (dUMP) (EC 2.7.4.13, 2.7.4.4, 2.7.4.9), encoded by UM146_23660.
- dUDP + ATP <-> dUTP + ADP in the cytosol. Nucleoside-diphosphate kinase (ATP:dUDP) (EC 2.7.4.6), encoded by UM146_04115 or UM146_14990.
- H2O + dCTP -> H+ + Diphosphate + dCMP in the cytosol. Nucleoside triphosphate pyrophosphorylase (dctp) (EC 3.6.1.12, 3.6.1.65, 3.6.1.9), encoded by UM146_02665 or UM146_05545 or UM146_08345.
- H2O + dCMP -> Phosphate + Deoxycytidine in the cytosol. 5'-nucleotidase (dCMP) (EC 3.1.3.5, 3.1.3.89), encoded by UM146_02835 or UM146_05360.
- H+ + Deoxycytidine + H2O -> Ammonium + Deoxyuridine in the cytosol. Deoxycytidine deaminase (EC 3.5.4.5), encoded by UM146_06075.
- glutaredoxin (reduced) + CDP -> H2O + dCDP + glutaredoxin (oxidized) in the cytosol. Ribonucleoside-diphosphate reductase (CDP) (glutaredoxin), encoded by (UM146_13405 and (UM146_03205 and UM146_03200)) or (UM146_18215 and (UM146_03205 and UM146_03200)) or (UM146_08880 and (UM146_03205 and UM146_03200)) or (UM146_12010 and (UM146_03205 and UM146_03200)).
- H2O + CTP -> H+ + Diphosphate + CMP in the cytosol. Nucleoside triphosphate pyrophosphorylase (ctp) (EC 3.6.1.65, 3.6.1.8, 3.6.1.9), encoded by UM146_08345 or UM146_02665.
- 2 H+ + 2 Flavodoxin reduced + CTP -> 2 flavodoxin semi oxidized + dCTP + H2O in the cytosol. Ribonucleoside-triphosphate reductase (CTP) (flavodoxin), encoded by (UM146_14135 and UM146_19850 and UM146_21450 and UM146_21445) or (UM146_02045 and UM146_19850 and UM146_21450 and UM146_21445) or (UM146_14135 and UM146_21450) or (UM146_02045 and UM146_21450).
- P1,P4-Bis(5'-guanosyl) tetraphosphate + H2O -> 2 H+ + 2 GDP in the cytosol. Gp4G hydrolase, encoded by UM146_23040.
- GTP + H+ + H2O -> XTP + Ammonium in the cytosol. GTP amine hydrolysis (spontaneous), spontaneous (no gene).
- H2O + XTP -> XDP + H+ + Phosphate in the cytosol. Nucleoside-triphosphatase (XTP) (EC 3.6.1), encoded by UM146_22740.
- H2O + XTP -> H+ + Diphosphate + Xanthosine 5'-phosphate in the cytosol. Nucleoside triphosphate pyrophosphorylase (xtp) (EC 3.6.1.-, 3.6.1.66), encoded by UM146_01745.
- GTP -> Diphosphate + 3',5'-Cyclic GMP in the cytosol. Guanylate cyclase (EC 4.6.1.1, 4.6.1.2), no gene assigned.
- H2O + 3',5'-Cyclic GMP -> H+ + GMP in the cytosol. 3',5'-cyclic-nucleotide phosphodiesterase (EC 3.1.4.17, 3.1.4.35), encoded by UM146_09615.
- ATP + GDP <-> GTP + ADP in the cytosol. Nucleoside-diphosphate kinase (ATP:GDP) (EC 2.7.4.6), encoded by UM146_14990 or UM146_04115.
- ATP + UDP <-> ADP + UTP in the cytosol. Nucleoside-diphosphate kinase (ATP:UDP) (EC 2.7.4.6), encoded by UM146_14990 or UM146_04115.
- H2O + UTP -> H+ + Diphosphate + UMP in the cytosol. Nucleoside triphosphate pyrophosphorylase (utp) (EC 3.6.1.8, 3.6.1.9), encoded by UM146_02665.
- 2 H+ + 2 Flavodoxin reduced + UTP -> dUTP + H2O + 2 flavodoxin semi oxidized in the cytosol. Ribonucleoside-triphosphate reductase (UTP) (flavodoxin), encoded by (UM146_14135 and UM146_19850 and UM146_21450 and UM146_21445) or (UM146_02045 and UM146_19850 and UM146_21450 and UM146_21445) or (UM146_14135 and UM146_21450) or (UM146_02045 and UM146_21450).
- H+ + Nicotinate D-ribonucleotide + ATP <-> Diphosphate + Deamino-NAD+ in the cytosol. Nicotinate-nucleotide adenylyltransferase (EC 2.7.7.1, 2.7.7.18), encoded by UM146_14320.
- H2O + Xanthosine 5'-phosphate -> Xanthosine + Phosphate in the periplasm. 5'-nucleotidase (XMP) (EC 3.1.3.5), encoded by UM146_14960 or UM146_20460.
- IMP + H2O -> Phosphate + Inosine in the periplasm. 5'-nucleotidase (IMP) (EC 3.1.3.5, 3.1.3.99), encoded by UM146_14960 or UM146_20460.
- H2O + dIMP -> Deoxyinosine + Phosphate in the periplasm. 5'-nucleotidase (dIMP) (periplasm), encoded by UM146_14960 or UM146_20460.
- dUMP + H2O -> Deoxyuridine + Phosphate in the periplasm. 5'-nucleotidase (dUMP) (EC 3.1.3.5, 3.1.3.89), encoded by UM146_14960 or UM146_20460.
- H2O + UMP -> Uridine + Phosphate in the periplasm. 5'-nucleotidase (UMP) (EC 3.1.3.5), encoded by UM146_14960 or UM146_20460.
- H2O + dCMP -> Deoxycytidine + Phosphate in the periplasm. 5'-nucleotidase (dCMP) (EC 3.1.3.5, 3.1.3.89), encoded by UM146_14960 or UM146_20460.
- H2O + CMP -> Phosphate + Cytidine in the cytosol. 5'-nucleotidase (CMP) (EC 3.1.3.5, 3.1.3.91), encoded by UM146_02835.
- H2O + Cytidine + H+ -> Uridine + Ammonium in the cytosol. Cytidine deaminase (EC 3.5.4.5), encoded by UM146_06075.
- GTP + Cytidine -> H+ + GDP + CMP in the cytosol. Cytidine kinase (GTP) (EC 2.7.1.213, 2.7.1.48), encoded by UM146_06450.
- H2O + CMP -> Cytidine + Phosphate in the periplasm. 5'-nucleotidase (CMP) (EC 3.1.3.5, 3.1.3.91), encoded by UM146_14960 or UM146_20460.
- dTMP + H2O -> Thymidine + Phosphate in the periplasm. 5'-nucleotidase (dTMP) (EC 3.1.3.35, 3.1.3.5, 3.1.3.89), encoded by UM146_14960 or UM146_20460.
- H2O + dAMP -> Phosphate + Deoxyadenosine in the periplasm. 5'-nucleotidase (dAMP) (EC 3.1.3.5, 3.1.3.89), encoded by UM146_14960 or UM146_20460.
- H2O + AMP -> Adenosine + Phosphate in the cytosol. 5'-nucleotidase (AMP) (EC 3.1.3.5), encoded by UM146_02835.
- H+ + H2O + Adenosine -> Ammonium + Inosine in the cytosol. Adenosine deaminase (EC 3.5.4.4), encoded by UM146_09040.
- ATP + Adenosine -> AMP + H+ + ADP in the cytosol. Adenosine kinase (EC 2.7.1.20, 2.7.1.74), encoded by UM146_14990.
- H2O + AMP -> Adenosine + Phosphate in the periplasm. 5'-nucleotidase (AMP) (EC 3.1.3.5), encoded by UM146_14960 or UM146_20460.
- H2O + dGMP -> Deoxyguanosine + Phosphate in the periplasm. 5'-nucleotidase (dGMP) (EC 3.1.3.5, 3.1.3.89), encoded by UM146_14960 or UM146_20460.
- GMP + H2O -> Guanosine + Phosphate in the periplasm. 5'-nucleotidase (GMP) (EC 3.1.3.5), encoded by UM146_14960 or UM146_20460.
- H2O + ATP -> H+ + ADP + Phosphate in the cytosol. Nucleoside-triphosphatase (ATP) (EC 3.6.1.15, 3.6.1.3, 3.6.1.5), encoded by UM146_21055.
- GTP + H2O -> H+ + GDP + Phosphate in the cytosol. Nucleoside-triphosphatase (GTP) (EC 3.6.1.15, 3.6.1.5, 3.6.5.1), encoded by UM146_21055.
- H2O + GTP -> GDP + H+ + Phosphate in the periplasm. Nucleoside-triphosphatase (GTP) (periplasm) (EC 3.6.1.15, 3.6.1.5, 3.6.5.1), encoded by UM146_12675.
- GTP + H2O -> Diphosphate + H+ + GMP in the cytosol. Nucleoside triphosphate pyrophosphorylase (gtp) (EC 3.6.1.-, 3.6.1.8, 3.6.1.9), encoded by UM146_23285 or UM146_02665.
- H2O + ATP -> Diphosphate + H+ + AMP in the cytosol. Nucleoside triphosphate pyrophosphorylase (atp) (EC 3.6.1.8, 3.6.1.9), encoded by UM146_02665.
- GTP + H2O -> Inorganic triphosphate + Guanosine in the cytosol. Nucleoside triphosphate tripolyhydrolase, encoded by UM146_23615.
- Reduced thioredoxin + ADP -> dADP + H2O + Oxidized thioredoxin in the cytosol. Ribonucleoside-diphosphate reductase (ADP) (EC 1.17.4.1), encoded by ((UM146_05635 and UM146_05630) and UM146_03805) or ((UM146_05635 and UM146_05630) and UM146_19040).
- ATP + dAMP <-> ADP + dADP in the cytosol. Deoxyadenylate kinase (EC 2.7.4.11, 2.7.4.13, 2.7.4.3), encoded by UM146_14990.
- dADP + ATP <-> ADP + dATP in the cytosol. Nucleoside-diphosphate kinase (ATP:dADP) (EC 2.7.4.6), encoded by UM146_14990 or UM146_04115.
- H+ + H2O + dATP -> Ammonium + dITP in the cytosol. DATP amine hydrolysis (spontaneous), spontaneous (no gene).
- dITP + H2O -> H+ + Phosphate + dIDP in the cytosol. Nucleoside-triphosphatase (dITP), encoded by UM146_22740.
- H2O + dITP -> H+ + Diphosphate + dIMP in the cytosol. Nucleoside triphosphate pyrophosphorylase (ditp) (EC 3.6.1.-, 3.6.1.66), encoded by UM146_01745.
- dIMP + H2O -> Phosphate + Deoxyinosine in the cytosol. 5'-nucleotidase (dIMP), encoded by UM146_05360 or UM146_02835.
- H2O + dATP -> Diphosphate + H+ + dAMP in the cytosol. Nucleoside triphosphate pyrophosphorylase (datp) (EC 3.6.1.19, 3.6.1.9), encoded by UM146_02665 or UM146_07825.
- H2O + dAMP -> Phosphate + Deoxyadenosine in the cytosol. 5'-nucleotidase (dAMP) (EC 3.1.3.5, 3.1.3.89), encoded by UM146_05360 or UM146_02835.
- H+ + H2O + Deoxyadenosine -> Deoxyinosine + Ammonium in the cytosol. Deoxyadenosine deaminase (EC 3.5.4.4), encoded by UM146_09040.
- glutaredoxin (reduced) + ADP -> dADP + H2O + glutaredoxin (oxidized) in the cytosol. Ribonucleoside-diphosphate reductase (ADP) (glutaredoxin), encoded by (UM146_12010 and (UM146_03205 and UM146_03200)) or (UM146_18215 and (UM146_03205 and UM146_03200)) or (UM146_08880 and (UM146_03205 and UM146_03200)) or (UM146_13405 and (UM146_03205 and UM146_03200)).
- GDP + Reduced thioredoxin -> H2O + Oxidized thioredoxin + dGDP in the cytosol. Ribonucleoside-diphosphate reductase (GDP) (EC 1.17.4.1), encoded by ((UM146_05635 and UM146_05630) and UM146_19040) or ((UM146_05635 and UM146_05630) and UM146_03805).
- ATP + dGMP <-> ADP + dGDP in the cytosol. Deoxyguanylate kinase (dGMP:ATP) (EC 2.7.4.12, 2.7.4.13, 2.7.4.8), encoded by UM146_18395.
- ATP + dGDP <-> ADP + dGTP in the cytosol. Nucleoside-diphosphate kinase (ATP:dGDP) (EC 2.7.4.6), encoded by UM146_14990 or UM146_04115.
- dGTP + H2O -> H+ + Diphosphate + dGMP in the cytosol. Nucleoside triphosphate pyrophosphorylase (dgtp) (EC 3.6.1.-, 3.6.1.19, 3.6.1.9), encoded by UM146_23285 or UM146_02665.
- dGMP + H2O -> Phosphate + Deoxyguanosine in the cytosol. 5'-nucleotidase (dGMP) (EC 3.1.3.5, 3.1.3.89), encoded by UM146_05360 or UM146_02835.
- H2O + dGTP -> Inorganic triphosphate + Deoxyguanosine in the cytosol. Nucleoside triphosphate tripolyhydrolase (EC 3.1.5.1), encoded by UM146_23615.
- GDP + glutaredoxin (reduced) -> glutaredoxin (oxidized) + H2O + dGDP in the cytosol. Ribonucleoside-diphosphate reductase (GDP) (glutaredoxin), encoded by (UM146_13405 and (UM146_03205 and UM146_03200)) or (UM146_18215 and (UM146_03205 and UM146_03200)) or (UM146_12010 and (UM146_03205 and UM146_03200)) or (UM146_08880 and (UM146_03205 and UM146_03200)).
- Reduced thioredoxin + UDP -> dUDP + H2O + Oxidized thioredoxin in the cytosol. Ribonucleoside-diphosphate reductase (UDP) (EC 1.17.4.1), encoded by ((UM146_05635 and UM146_05630) and UM146_19040) or ((UM146_05635 and UM146_05630) and UM146_03805).
- glutaredoxin (reduced) + UDP -> dUDP + H2O + glutaredoxin (oxidized) in the cytosol. Ribonucleoside-diphosphate reductase (UDP) (glutaredoxin), encoded by (UM146_13405 and (UM146_03205 and UM146_03200)) or (UM146_12010 and (UM146_03205 and UM146_03200)) or (UM146_18215 and (UM146_03205 and UM146_03200)) or (UM146_08880 and (UM146_03205 and UM146_03200)).
- 2 H+ + 2 Flavodoxin reduced + ATP -> 2 flavodoxin semi oxidized + dATP + H2O in the cytosol. Ribonucleoside-triphosphate reductase (ATP) (flavodoxin), encoded by (UM146_14135 and UM146_19850 and UM146_21450 and UM146_21445) or (UM146_02045 and UM146_19850 and UM146_21450 and UM146_21445) or (UM146_14135 and UM146_21450) or (UM146_02045 and UM146_21450).
- 2 H+ + GTP + 2 Flavodoxin reduced -> H2O + dGTP + 2 flavodoxin semi oxidized in the cytosol. Ribonucleoside-triphosphate reductase (GTP) (flavodoxin), encoded by (UM146_14135 and UM146_19850 and UM146_21450 and UM146_21445) or (UM146_02045 and UM146_19850 and UM146_21450 and UM146_21445) or (UM146_14135 and UM146_21450) or (UM146_02045 and UM146_21450).